Lysine biosynthesis in an organism or community that the file does not name
Subsystem of TBepi4163 (celawson87/reverseEcology), a genome-scale metabolic model of an organism or community that the file does not name. It holds 4 reactions and 5 genes.
The model file names no subsystems; reactions are grouped by the subsystem or pathway that their identifiers have in BiGG, VMH, KEGG or MetaCyc, so a group may be only a fragment of its pathway.

1. N-Succinyl-LL-2,6-diaminoheptanedioate amidohydrolase, EC 3.5.1.18
   H2O + N-Succinyl-L-2,6-diaminopimelate <-> Succinate + LL-2,6-Diaminopimelate  (cytosol)
   Genes: TBepi4163_CDS_1407

2. UDP-N-acetylmuramoyl-L-alanyl-D-glutamate:meso-2,6-, EC 6.3.2.13
   ATP + meso-2,6-Diaminopimelate + UDP-N-acetylmuramoyl-L-alanyl-D-glutamate -> ADP + Phosphate + H+ + UDP-N-acetylmuramoyl-L-alanyl-D-gamma-glutamyl-meso-2-6-diaminopimelate  (cytosol)
   Genes: TBepi4163_CDS_2076

3. meso-2,6-Diaminoheptanedioate carboxy-lyase, EC 4.1.1.20
   H+ + meso-2,6-Diaminopimelate -> CO2 + L-Lysine  (cytosol)
   Genes: TBepi4163_CDS_2415 or TBepi4163_CDS_2454

4. Succinyl-CoA:2,3,4,5-tetrahydropyridine-2,6-dicarboxylate, EC 2.3.1.117
   CoA + N-Succinyl-L-2-amino-6-oxopimelate -> H2O + Succinyl-CoA + tetrahydrodipicolinate  (cytosol)
   Genes: TBepi4163_CDS_1408